# Selenocompound metabolism - Streptococcus ilei I-G2
KEGG pathway sig00450
Organism: Streptococcus ilei I-G2 (Prokaryotes > Bacteria > Bacilli > Streptococcus)
Projected from a reference pathway through KEGG orthologs, so not all of it need apply to this organism.
Class: Metabolism > Metabolism of other amino acids

Reactions
* L-Selenocysteine => L-Alanine + Hydrogen selenide. L-Selenocysteine + Reduced acceptor <=> Hydrogen selenide + L-Alanine + Acceptor (R03599, EC 4.4.1.16). Catalysed by cysteine desulfurase / selenocysteine lyase: N596_09210.
* L-Selenocysteine => L-Selenocystathionine. O-Phosphorylhomoserine + L-Selenocysteine <=> L-Selenocystathionine + Orthophosphate (R04944, EC 2.5.1.48). Catalysed by cystathionine gamma-synthase: N596_04815.
* L-Selenocystathionine => Selenohomocysteine. L-Selenocystathionine + H2O <=> Selenohomocysteine + Ammonia + Pyruvate (R04941, EC 4.4.1.13). Catalysed by cysteine-S-conjugate beta-lyase: N596_04810.
* Selenohomocysteine => L-Selenomethionine. Selenohomocysteine + 5-Methyltetrahydropteroyltri-L-glutamate <=> L-Selenomethionine + Tetrahydropteroyltri-L-glutamate (R09365, EC 2.1.1.14). Catalysed by 5-methyltetrahydropteroyltriglutamate--homocysteine methyltransferase: N596_05575.
* L-Selenomethionine => Selenomethionyl-tRNA(Met). ATP + L-Selenomethionine + tRNA(Met) <=> AMP + Diphosphate + Selenomethionyl-tRNA(Met) (R04773, EC 6.1.1.10). Catalysed by methionyl-tRNA synthetase: N596_00455.
* L-Selenocysteine => L-Selenocystathionine. O-Succinyl-L-homoserine + L-Selenocysteine <=> L-Selenocystathionine + Succinate (R04946, EC 2.5.1.48). Catalysed by cystathionine gamma-synthase: N596_04815.
* Selenite => Hydrogen selenide. Hydrogen selenide + 3 NADP+ + 3 H2O <=> Selenite + 3 NADPH + 5 H+ (R03596, EC 1.8.1.9). Catalysed by thioredoxin reductase (NADPH): N596_09570.
* Methylselenic acid => Methaneselenol. 2 NADPH + 2 H+ + Methylselenic acid <=> 2 NADP+ + 2 H2O + Methaneselenol (R09372, EC 1.8.1.9). Catalysed by thioredoxin reductase (NADPH): N596_09570.
